Organism: Homo sapiens
Category: Metabolic

Description:
A triglyceride (TG, triacylglycerol, TAG, or triacylglyceride) is an ester derived from glycerol and three fatty acids. Triglycerides are the main constituents of body fat in humans and other animals, as well as vegetable fat. They are also present in the blood to enable the bidirectional transference of adipose fat and blood glucose from the liver, and are a major component of human skin oils. (Wikipedia) De novo biosynthesis of triglycerides is also known as the phosphatidic acid pathway, and it is mainly associated with the liver and adipose tissue. All membrane-localized enzymes are coloured dark green in the image. First, dihydroxyacetone phosphate (or glycerone phosphate) from glycolysis is used by the cytosolic enzyme glycerol-3-phosphate dehydrogenase [NAD(+)] to synthesize sn-glycerol 3-phosphate. Second, the mitochondrial outer membrane enzyme glycerol-3-phosphate acyltransferase esterifies an acyl-group to the sn-1 position of sn-glycerol 3-phosphate to form 1-acyl-sn-glycerol 3-phosphate (lysophosphatidic acid or LPA). The next three steps are localized to the endoplasmic reticulum membrane. The enzyme 1-acyl-sn-glycerol-3-phosphate acyltransferase converts LPA into phosphatidic acid (1,2-diacyl-sn-glycerol 3-phosphate) by esterifying an acyl-group to the sn-2 position of the glycerol backbone. Next, magnesium-dependent phosphatidate phosphatase catalyzes the conversion of phosphatidic acid into diacylglycerol. Last, the enzyme diacylglycerol O-acyltransferase synthesizes triacylglycerol from diacylglycerol and a fatty acyl-CoA.

Proteins:
Glycerol-3-phosphate acyltransferase 1, mitochondrial (GPAM, Q9HCL2); Glycerol-3-phosphate dehydrogenase [NAD(+)], cytoplasmic (GPD1, P21695); 1-acyl-sn-glycerol-3-phosphate acyltransferase alpha (AGPAT1, Q99943); Diacylglycerol O-acyltransferase 1 (DGAT1, O75907); Phosphatidate phosphatase LPIN1 (LPIN1, Q14693)

Metabolites:
Arachidonyl-CoA; Coenzyme A; DG(20:1(11Z)/18:1(11Z)/0:0); Dihydroxyacetone phosphate; Glycerol 3-phosphate; Gondoyl-CoA; Hydrogen Ion; LPA(20:1(11Z)/0:0); NAD; NADH; PA(20:1(11Z)/18:1(11Z)); Phosphate; TG(20:1(11Z)/18:1(11Z)/20:4(5Z,8Z,11Z,14Z)); Water; cis-Vaccenoyl-CoA

Reactions:
1. NADH + Dihydroxyacetone phosphate + Hydrogen Ion => NAD + Glycerol 3-phosphate; enzyme: Glycerol-3-phosphate dehydrogenase [NAD(+)], cytoplasmic (GPD1)
2. Gondoyl-CoA + Glycerol 3-phosphate => Coenzyme A + LPA(20:1(11Z)/0:0); enzyme: Glycerol-3-phosphate acyltransferase 1, mitochondrial (GPAM)
3. LPA(20:1(11Z)/0:0) + cis-Vaccenoyl-CoA => Coenzyme A + PA(20:1(11Z)/18:1(11Z)); enzyme: 1-acyl-sn-glycerol-3-phosphate acyltransferase alpha (AGPAT1)
4. Water + PA(20:1(11Z)/18:1(11Z)) => DG(20:1(11Z)/18:1(11Z)/0:0) + Phosphate; enzyme: Phosphatidate phosphatase LPIN1 (LPIN1)
5. DG(20:1(11Z)/18:1(11Z)/0:0) + Arachidonyl-CoA => Coenzyme A + TG(20:1(11Z)/18:1(11Z)/20:4(5Z,8Z,11Z,14Z)); enzyme: Diacylglycerol O-acyltransferase 1 (DGAT1)

Linked pathways:
Glycolysis via Dihydroxyacetone phosphate

References:
PMID 18238778, PMID 21873652, PMID 16214399, PMID 8944226, PMID 24549054, PMID 7772607, PMID 14702039, PMID 17974005

Pathway: De Novo Triacylglycerol Biosynthesis TG(20:1(11Z)/18:1(11Z)/20:4(5Z,8Z,11Z,14Z)) (SMP0022715, PW023590)